One subsystem of 1262824.0 (lanl/friendlyNets), a genome-scale metabolic model of Clostridium sp. CAG:58: 16 reactions and 16 genes.
The model file names no subsystems; reactions are grouped by the subsystem or pathway that their identifiers have in BiGG, VMH, KEGG or MetaCyc, so a group may be only a fragment of its pathway.

- L-Glutamate + ATP -> L-Glutamyl 5-phosphate + ADP in the cytosol. ATP:L-glutamate 5-phosphotransferase (EC 2.7.2.11), encoded by CDC49003.1.
- NADPH + H+ + L-Glutamyl 5-phosphate -> L-Glutamate5-semialdehyde + NADP + Phosphate in the cytosol. L-glutamate-5-semialdehyde:NADP+ 5-oxidoreductase (phosphorylating) (EC 1.2.1.41), encoded by CDC49010.1.
- L-Glutamate5-semialdehyde -> H2O + H+ + 1-Pyrroline-5-carboxylate in the cytosol. L-glutamate 5-semialdehyde dehydratase (spontaneous), no gene assigned.
- NADP + L-Proline <-> 1-Pyrroline-5-carboxylate + NADPH + 2 H+ in the cytosol. L-Proline:NADP+ 5-oxidoreductase (EC 1.5.1.2), encoded by CDC44776.1.
- NAD + L-Proline <-> NADH + 2 H+ + 1-Pyrroline-5-carboxylate in the cytosol. L-Proline:NAD+ 5-oxidoreductase (EC 1.5.1.2), encoded by CDC44776.1.
- L-Glutamate + L-Glutamate5-semialdehyde -> 2-Oxoglutarate + Ornithine in the cytosol. L-Ornithine:2-oxo-acid aminotransferase (EC 2.6.1.13), no gene assigned.
- Ornithine + H+ -> Putrescine + CO2 in the cytosol. L-ornithine carboxy-lyase (putrescine-forming) (EC 4.1.1.17), encoded by CDC44591.1.
- NADPH + H+ + Putrescine + L-Aspartate4-semialdehyde <-> H2O + NADP + (2S)-2-amino-5-[(3-aminopropyl)amino]pentanoate in the cytosol. carboxyspermidine:NADP+ oxidoreductase (EC 1.5.1.-, 1.5.1.43), encoded by CDC50332.1.
- (2S)-2-amino-5-[(3-aminopropyl)amino]pentanoate + H+ -> CO2 + Spermidine in the cytosol. carboxyspermidine carboxy-lyase (spermidine-forming) (EC 4.1.1.-, 4.1.1.96), encoded by CDC50331.1.
- N-Acetylornithine + H2O <-> Acetate + Ornithine in the cytosol. N2-Acetyl-L-ornithine amidohydrolase (EC 3.5.1.14, 3.5.1.16), encoded by CDC49851.1.
- N-Acetyl-L-citrulline + H2O <-> Acetate + Citrulline in the cytosol. N-acetyl-L-citrulline amidohydrolase (EC 3.5.1.16), encoded by CDC49851.1.
- Acetyl-CoA + L-Glutamate -> CoA + N-Acetyl-L-glutamate + H+ in the cytosol. Acetyl-CoA:L-glutamate N-acetyltransferase (EC 2.3.1.1), encoded by CDC44609.1 or CDC47422.1 or CDC47549.1 or CDC47824.1.
- L-Arginine + H+ -> Agmatine + CO2 in the cytosol. L-arginine carboxy-lyase (agmatine-forming) (EC 4.1.1.19), encoded by CDC44591.1 or CDC50334.1.
- H2O + Agmatine -> NH3 + N-Carbamoylputrescine in the cytosol. Agmatine iminohydrolase (EC 3.5.3.12), encoded by CDC50330.1.
- N-Carbamoylputrescine + H2O + 2 H+ -> CO2 + NH3 + Putrescine in the cytosol. N-Carbamoylputrescine amidohydrolase (EC 3.5.1.53), encoded by CDC50329.1.
- Allophanate + H2O + 3 H+ -> 2 CO2 + 2 NH3 in the cytosol. Urea-1-carboxylate amidohydrolase (EC 3.5.1.54), encoded by CDC50248.1 and CDC50249.1.

Subsystem: Arginine and proline metabolism